output_orthofinder_from_IAI1 (PaulineGHG/aucomana): fatty acid beta-oxidation VI (peroxisome)
Organism: an organism or community that the file does not name
4 reactions and 6 genes.

1. 2,3,4-saturated fatty acyl-CoA synthetase (ACYLCOASYN-RXN)
   a 2,3,4-saturated fatty acid + CoA + ATP -> a 2,3,4-saturated fatty acyl CoA + diphosphate + AMP  (cytosol)
   Genes: UTI89_C1999

2. enoyl-CoA hydratase-isomerase (ENOYL-COA-HYDRAT-RXN)
   a (2E)-2-enoyl-CoA + H2O -> a 2,3,4-saturated (3S)-3-hydroxyacyl-CoA  (cytosol)
   Genes: (UTI89_C4431) or (UTI89_C2625)

3. putative 3-hydroxyacyl-CoA dehydrogenase (OHACYL-COA-DEHYDROG-RXN)
   a 2,3,4-saturated (3S)-3-hydroxyacyl-CoA + NAD+ -> NADH + a 2,3,4-saturated 3-oxoacyl-CoA + H+  (cytosol)
   Genes: (UTI89_C4431) or (UTI89_C2220) or (UTI89_C2625)

4. beta-ketoacyl-CoA thiolase, anaerobic, subunit (KETOACYLCOATHIOL-RXN)
   CoA + a 2,3,4-saturated 3-oxoacyl-CoA -> a 2,3,4-saturated fatty acyl CoA + acetyl-CoA  (cytosol)
   Genes: (UTI89_C4430) or (UTI89_C2626)